Metabolic pathways - Stereum hirsutum (part 5 of 9)
KEGG pathway shs01100
Organism: Stereum hirsutum (Eukaryotes > Fungi > Basidiomycetes > Agaricomycetes)
The steps and any description are KEGG's general ones. This genome's genes are matched to them by orthology.

[beta-Oxidation, peroxisome, VLCFA (module M00861, partly present)]
Step 4: (6Z,9Z,12Z,15Z,18Z,21Z)-3-Oxotetracosahexaenoyl-CoA => (4Z,7Z,10Z,13Z,16Z,19Z)-Docosahexaenoyl-CoA. (4Z,7Z,10Z,13Z,16Z,19Z)-Docosahexaenoyl-CoA + Acetyl-CoA <=> CoA + (6Z,9Z,12Z,15Z,18Z,21Z)-3-Oxotetracosahexaenoyl-CoA (R07937, EC 2.3.1.16, 2.3.1.176). Catalysed by acetyl-CoA acyltransferase 1: STEHIDRAFT_127263, STEHIDRAFT_71450, STEHIDRAFT_97016; sterol carrier protein 2: STEHIDRAFT_88619.
Step 5: New starting compound: (6Z,9Z,12Z,15Z,18Z)-Tetracosapentaenoyl-CoA => (2E,6Z,9Z,12Z,15Z,18Z)-Tetracosahexaenoyl-CoA. (6Z,9Z,12Z,15Z,18Z)-Tetracosapentaenoyl-CoA + Oxygen <=> (2E,6Z,9Z,12Z,15Z,18Z)-Tetracosahexaenoyl-CoA + Hydrogen peroxide (R07950, EC 1.3.3.6). Catalysed by acyl-CoA oxidase: STEHIDRAFT_100248, STEHIDRAFT_100254, STEHIDRAFT_122247, STEHIDRAFT_128390, STEHIDRAFT_61123.
Step 6: (2E,6Z,9Z,12Z,15Z,18Z)-Tetracosahexaenoyl-CoA => (3R,6Z,9Z,12Z,15Z,18Z)-3-Hydroxytetracosapentaenoyl-CoA. Reaction R07951. No gene is listed for this step.
Step 7: (3R,6Z,9Z,12Z,15Z,18Z)-3-Hydroxytetracosapentaenoyl-CoA => (6Z,9Z,12Z,15Z,18Z)-3-Oxotetracosapentaenoyl-CoA. Reaction R07952. No gene is listed for this step.
Step 8: (6Z,9Z,12Z,15Z,18Z)-3-Oxotetracosapentaenoyl-CoA => (4Z,7Z,10Z,13Z,16Z)-Docosapentaenoyl-CoA. (4Z,7Z,10Z,13Z,16Z)-Docosapentaenoyl-CoA + Acetyl-CoA <=> CoA + (6Z,9Z,12Z,15Z,18Z)-3-Oxotetracosapentaenoyl-CoA (R07953, EC 2.3.1.16, 2.3.1.176). Catalysed by acetyl-CoA acyltransferase 1: STEHIDRAFT_127263, STEHIDRAFT_71450, STEHIDRAFT_97016; sterol carrier protein 2: STEHIDRAFT_88619.

[Ornithine biosynthesis, glutamate => ornithine (module M00028, partly present)]
Step 1: L-Glutamate <=> N-Acetyl-L-glutamate. Acetyl-CoA + L-Glutamate <=> CoA + N-Acetyl-L-glutamate (R00259, EC 2.3.1.1). Catalysed by amino-acid N-acetyltransferase: STEHIDRAFT_117218; glutamate N-acetyltransferase / amino-acid N-acetyltransferase: STEHIDRAFT_97238.
Step 2: N-Acetyl-L-glutamate <=> N-Acetyl-L-glutamate 5-phosphate. Reaction R02649. No gene is listed for this step.
Step 3: N-Acetyl-L-glutamate 5-phosphate <=> N-Acetyl-L-glutamate 5-semialdehyde. Reaction R03443. No gene is listed for this step.
Step 4: N-Acetyl-L-glutamate 5-semialdehyde <=> N-Acetylornithine. N-Acetylornithine + 2-Oxoglutarate <=> N-Acetyl-L-glutamate 5-semialdehyde + L-Glutamate (R02283, EC 2.6.1.11). Catalysed by acetylornithine aminotransferase: STEHIDRAFT_54116.
Step 5: N-Acetylornithine <=> L-Ornithine. N-Acetylornithine + L-Glutamate <=> L-Ornithine + N-Acetyl-L-glutamate (R02282, EC 2.3.1.35). Catalysed by glutamate N-acetyltransferase / amino-acid N-acetyltransferase: STEHIDRAFT_97238.

[Inositol phosphate metabolism, PI=> PIP2 => Ins(1,4,5)P3 => Ins(1,3,4,5)P4 (module M00130, partly present)]
Step 1: 1-Phosphatidyl-D-myo-inositol <=> 1-Phosphatidyl-1D-myo-inositol 4-phosphate. ATP + 1-Phosphatidyl-D-myo-inositol <=> ADP + 1-Phosphatidyl-1D-myo-inositol 4-phosphate (R03361, EC 2.7.1.67). Catalysed by phosphatidylinositol 4-kinase A: STEHIDRAFT_51428; phosphatidylinositol 4-kinase type 2: STEHIDRAFT_86598; phosphatidylinositol 4-kinase B: STEHIDRAFT_74548.
Step 2: 1-Phosphatidyl-1D-myo-inositol 4-phosphate <=> 1-Phosphatidyl-D-myo-inositol 4,5-bisphosphate. ATP + 1-Phosphatidyl-1D-myo-inositol 4-phosphate <=> ADP + 1-Phosphatidyl-D-myo-inositol 4,5-bisphosphate (R03469, EC 2.7.1.68). Catalysed by 1-phosphatidylinositol-4-phosphate 5-kinase: STEHIDRAFT_94360.
Step 3: 1-Phosphatidyl-D-myo-inositol 4,5-bisphosphate <=> D-myo-Inositol 1,4,5-trisphosphate. 1-Phosphatidyl-D-myo-inositol 4,5-bisphosphate + H2O <=> D-myo-Inositol 1,4,5-trisphosphate + 1,2-Diacyl-sn-glycerol (R03435, EC 3.1.4.11). Catalysed by phosphatidylinositol phospholipase C, delta: STEHIDRAFT_146709, STEHIDRAFT_99869.
Step 4: D-myo-Inositol 1,4,5-trisphosphate <=> 1D-myo-Inositol 1,3,4,5-tetrakisphosphate. Reaction R03433. No gene is listed for this step.

[Purine degradation, xanthine => urea (module M00546, partly present)]
Step 1: Xanthine <=> Urate. Reaction R02103 or R02107. No gene is listed for this step.
Step 2: Urate <=> 5-Hydroxyisourate. Urate + Oxygen + H2O <=> 5-Hydroxyisourate + Hydrogen peroxide (R02106, EC 1.7.3.3). Catalysed by urate oxidase: STEHIDRAFT_117903.
Step 3: 5-Hydroxyisourate <=> 5-Hydroxy-2-oxo-4-ureido-2,5-dihydro-1H-imidazole-5-carboxylate. Reaction R06601. No gene is listed for this step.
Step 4: 5-Hydroxy-2-oxo-4-ureido-2,5-dihydro-1H-imidazole-5-carboxylate <=> (S)-Allantoin. Reaction R06604. No gene is listed for this step.
Step 5: (S)-Allantoin <=> Allantoate. (S)-Allantoin + H2O <=> Allantoate (R02425, EC 3.5.2.5). Catalysed by allantoinase: STEHIDRAFT_164574.
Step 6: Allantoate <=> Urea. Allantoate + H2O <=> (S)-Ureidoglycolate + Urea (R02422, EC 3.5.3.4). Catalysed by allantoicase: STEHIDRAFT_86414.

[Galacturonate degradation, fungi, galacturonate => glycerol (module M00630, partly present)]
Step 1: D-Galacturonate <=> L-Galactonate. L-Galactonate + NADP+ <=> D-Galacturonate + NADPH + H+ (R07676, EC 1.1.1.-). Catalysed by D-galacturonate reductase: STEHIDRAFT_164907. Alternatively: L-Galactonate + NAD+ <=> D-Galacturonate + NADH + H+ (R10565, EC 1.1.1.-). Catalysed by D-galacturonate reductase: STEHIDRAFT_164907.
Step 2: L-Galactonate <=> 2-Dehydro-3-deoxy-L-galactonate. Reaction R10532. No gene is listed for this step.
Step 3: 2-Dehydro-3-deoxy-L-galactonate <=> L-Glyceraldehyde. Reaction R10550. No gene is listed for this step.
Step 4: L-Glyceraldehyde <=> Glycerol. L-Glyceraldehyde + NADPH + H+ <=> Glycerol + NADP+ (R10563, EC 1.1.1.372). Catalysed by L-glyceraldehyde reductase: STEHIDRAFT_105307.

[Triacylglycerol biosynthesis (module M00089, partly present)]
Step 1: sn-Glycerol 3-phosphate <=> 1-Acyl-sn-glycerol 3-phosphate. sn-Glycerol 3-phosphate + Acyl-CoA <=> 1-Acyl-sn-glycerol 3-phosphate + CoA (R00851, EC 2.3.1.15). Catalysed by glycerol-3-phosphate O-acyltransferase / dihydroxyacetone phosphate acyltransferase: STEHIDRAFT_104774, STEHIDRAFT_106420, STEHIDRAFT_119059, STEHIDRAFT_124660.
Step 2: 1-Acyl-sn-glycerol 3-phosphate <=> Phosphatidate. Phosphatidate + CoA <=> 1-Acyl-sn-glycerol 3-phosphate + Acyl-CoA (R02241, EC 2.3.1.51). Catalysed by lysophosphatidate acyltransferase: STEHIDRAFT_81161; lysophospholipid acyltransferase: STEHIDRAFT_122477.
Step 3: Phosphatidate <=> 1,2-Diacyl-sn-glycerol. Phosphatidate + H2O <=> 1,2-Diacyl-sn-glycerol + Orthophosphate (R02239, EC 3.1.3.4). Catalysed by phosphatidate phosphatase LPIN: STEHIDRAFT_167314.
Step 4: 1,2-Diacyl-sn-glycerol <=> Triacylglycerol. Reaction R02251. No gene is listed for this step.

[Molybdenum cofactor biosynthesis, GTP => molybdenum cofactor (module M00880, partly present)]
Step 1: GTP <=> (8S)-3',8-Cyclo-7,8-dihydroguanosine 5'-triphosphate. Reaction R09394. No gene is listed for this step.
Step 2: (8S)-3',8-Cyclo-7,8-dihydroguanosine 5'-triphosphate <=> Precursor Z. Reaction R11372. No gene is listed for this step.
Step 3: Precursor Z <=> Molybdopterin. Precursor Z + 2 Thiocarboxy-[sulfur-carrier protein] <=> Molybdopterin + 2 Sulfur-carrier protein (R09395, EC 2.8.1.12). Catalysed by molybdopterin synthase catalytic subunit: STEHIDRAFT_45863.
Step 4: Molybdopterin <=> Adenylated molybdopterin. ATP + Molybdopterin <=> Diphosphate + Adenylated molybdopterin (R09726, EC 2.7.7.75). Catalysed by gephyrin: STEHIDRAFT_122584.
Step 5: Adenylated molybdopterin <=> Molybdoenzyme molybdenum cofactor. Adenylated molybdopterin + Molybdate <=> Molybdoenzyme molybdenum cofactor + AMP + H2O (R09735, EC 2.10.1.1). Catalysed by gephyrin: STEHIDRAFT_122584.

[Betaine degradation, bacteria, betaine => pyruvate (module M00975, partly present)]
Step 1: Betaine <=> N,N-Dimethylglycine. Reaction R13016. No gene is listed for this step.
Step 2: N,N-Dimethylglycine <=> Sarcosine. Reaction R01564 or R01565 or R13028. No gene is listed for this step.
Step 3: Sarcosine <=> Glycine. Sarcosine + H2O + Oxygen <=> Glycine + Formaldehyde + Hydrogen peroxide (R00610, EC 1.5.3.1). Catalysed by sarcosine oxidase / L-pipecolate oxidase: STEHIDRAFT_120062, STEHIDRAFT_169783, STEHIDRAFT_169898, STEHIDRAFT_60790.
Step 4: Glycine <=> L-Serine. Reaction R00945 (STEHIDRAFT_171606), as in step 1 of module M00141.
Step 5: L-Serine <=> Pyruvate. L-Serine <=> Pyruvate + Ammonia (R00220, EC 4.3.1.17, 4.3.1.19). Catalysed by threonine dehydratase: STEHIDRAFT_148528, STEHIDRAFT_86620; L-serine/L-threonine ammonia-lyase: STEHIDRAFT_88960, STEHIDRAFT_93502.

[Guanine ribonucleotide degradation, GMP => Urate (module M00959, partly present)]
Step 1: GMP <=> Guanosine. GMP + H2O <=> Guanosine + Orthophosphate (R01227, EC 3.1.3.5). Catalysed by 5'-nucleotidase: STEHIDRAFT_65066; 5'/3'-nucleotidase: STEHIDRAFT_162418, STEHIDRAFT_97740.
Step 2: Guanosine <=> Guanine. Guanosine + Orthophosphate <=> Guanine + alpha-D-Ribose 1-phosphate (R02147, EC 2.4.2.1). Catalysed by purine-nucleoside phosphorylase: STEHIDRAFT_130799.
Step 3: Guanine <=> Xanthine. Guanine + H2O <=> Xanthine + Ammonia (R01676, EC 3.5.4.3). Catalysed by guanine deaminase: STEHIDRAFT_131530, STEHIDRAFT_52411.
Step 4: Xanthine <=> Urate. Reaction R02103 or R02107. No gene is listed for this step.

[GPI-anchor remodeling (module M00983, partly present)]
Step 1: C22970 <=> C22971. C22970 + H2O <=> C22971 + Hexadecanoic acid (R13398, EC 3.-.-.-). Catalysed by GPI inositol-deacylase: STEHIDRAFT_60128.
Step 2: C22971 <=> C22963. C22971 + H2O <=> C22963 + Ethanolamine phosphate (R13399, EC 3.1.-.-). Catalysed by ethanolamine phosphate phosphodiesterase: STEHIDRAFT_102130, STEHIDRAFT_124224.
Step 3: C22963 <=> C22964. C22963 + H2O <=> C22964 + Unsaturated fatty acid (R13394, EC 3.1.1.-). Catalysed by post-GPI attachment to proteins factor 3: STEHIDRAFT_141718.
Step 4: C22964 <=> C22965. Reaction R13396. No gene is listed for this step.

[Neurosporaxanthin biosynthesis, fungi, lycopene => neurosporaxanthin (module M01042, partly present)]
Step 1: Lycopene <=> 3,4-Dehydrolycopene. Lycopene + Reduced acceptor + Oxygen <=> 3,4-Dehydrolycopene + Acceptor + H2O (R07518, EC 1.3.99.30). Catalysed by phytoene desaturase (3,4-didehydrolycopene-forming): STEHIDRAFT_99350.
Step 2: 3,4-Dehydrolycopene <=> Torulene (R10508, EC 5.5.1.19). Catalysed by 15-cis-phytoene synthase / lycopene beta-cyclase: STEHIDRAFT_99351.
Step 3: Torulene <=> 4'-Apo-beta,psi-caroten-4'-al. Torulene + Oxygen <=> 4'-Apo-beta,psi-caroten-4'-al + 3-Methyl-2-butenal (R09782, EC 1.13.11.59). Catalysed by torulene dioxygenase: STEHIDRAFT_124754.
Step 4: 4'-Apo-beta,psi-caroten-4'-al <=> Neurosporaxanthin. Reaction R09783. No gene is listed for this step.

[Serine biosynthesis, glycerate-3P => serine (module M00020, partly present)]
Step 1: 3-Phospho-D-glycerate <=> 3-Phosphonooxypyruvate. 3-Phospho-D-glycerate + NAD+ <=> 3-Phosphonooxypyruvate + NADH + H+ (R01513, EC 1.1.1.95). Catalysed by D-3-phosphoglycerate dehydrogenase / 2-oxoglutarate reductase: STEHIDRAFT_48025.
Step 2: 3-Phosphonooxypyruvate <=> O-Phospho-L-serine. O-Phospho-L-serine + 2-Oxoglutarate <=> 3-Phosphonooxypyruvate + L-Glutamate (R04173, EC 2.6.1.52). Catalysed by phosphoserine aminotransferase: STEHIDRAFT_92510.
Step 3: O-Phospho-L-serine <=> L-Serine. Reaction R00582. No gene is listed for this step.

[Inositol phosphate metabolism, Ins(1,3,4)P3 => phytate (module M00132, partly present)]
Step 1: 1D-myo-Inositol 1,3,4-trisphosphate <=> 1D-myo-Inositol 1,3,4,6-tetrakisphosphate. Reaction R03429. No gene is listed for this step.
Step 2: 1D-myo-Inositol 1,3,4,6-tetrakisphosphate <=> 1D-myo-Inositol 1,3,4,5,6-pentakisphosphate. ATP + 1D-myo-Inositol 1,3,4,6-tetrakisphosphate <=> ADP + 1D-myo-Inositol 1,3,4,5,6-pentakisphosphate (R03478, EC 2.7.1.140). Catalysed by inositol-polyphosphate multikinase: STEHIDRAFT_151241.
Step 3: 1D-myo-Inositol 1,3,4,5,6-pentakisphosphate <=> Phytic acid. Phytic acid + ADP <=> 1D-myo-Inositol 1,3,4,5,6-pentakisphosphate + ATP (R05202, EC 2.7.1.158). Catalysed by inositol-pentakisphosphate 2-kinase: STEHIDRAFT_74060.

[Catecholamine biosynthesis, tyrosine => dopamine => noradrenaline => adrenaline (module M00042, partly present)]
Step 1: L-Tyrosine <=> 3,4-Dihydroxy-L-phenylalanine. L-Tyrosine + Oxygen <=> 3,4-Dihydroxy-L-phenylalanine + H2O (R00731, EC 1.14.18.1). Catalysed by tyrosinase: STEHIDRAFT_125229, STEHIDRAFT_134497, STEHIDRAFT_149781, STEHIDRAFT_149909, STEHIDRAFT_167058, STEHIDRAFT_60059, STEHIDRAFT_85636.
Step 2: 3,4-Dihydroxy-L-phenylalanine <=> Dopamine. 3,4-Dihydroxy-L-phenylalanine <=> Dopamine + CO2 (R02080, EC 4.1.1.28). Catalysed by aromatic-L-amino-acid/L-tryptophan decarboxylase: STEHIDRAFT_95546.
Step 3: Dopamine <=> L-Noradrenaline. Reaction R02535. No gene is listed for this step.
Step 4: L-Noradrenaline <=> L-Adrenaline. Reaction R02533. No gene is listed for this step.

[Glutathione biosynthesis, glutamate => glutathione (module M00118, partly present)]
Step 1: L-Glutamate <=> gamma-L-Glutamyl-L-cysteine. ATP + L-Glutamate + L-Cysteine <=> ADP + Orthophosphate + gamma-L-Glutamyl-L-cysteine (R00894, EC 6.3.2.2). Catalysed by glutamate---cysteine ligase catalytic subunit: STEHIDRAFT_160571.
Step 2: gamma-L-Glutamyl-L-cysteine <=> Glutathione. ATP + gamma-L-Glutamyl-L-cysteine + Glycine <=> ADP + Orthophosphate + Glutathione (R00497, EC 6.3.2.3). Catalysed by glutathione synthase: STEHIDRAFT_147665.

[Phosphatidylcholine (PC) biosynthesis, choline => PC (module M00090, partly present)]
Step 1: Choline <=> Choline phosphate. ATP + Choline <=> ADP + Choline phosphate (R01021, EC 2.7.1.32). Catalysed by choline kinase: STEHIDRAFT_123890.
Step 2: Choline phosphate <=> CDP-choline. CTP + Choline phosphate <=> Diphosphate + CDP-choline (R01890, EC 2.7.7.15). Catalysed by choline-phosphate cytidylyltransferase: STEHIDRAFT_68593.
Step 3: CDP-choline <=> Phosphatidylcholine. Reaction R01321. No gene is listed for this step.

[Lipoic acid biosynthesis, plants and bacteria, octanoyl-ACP => dihydrolipoyl-E2/H (module M00881, partly present)]
Step 1: Octanoyl-[acp] <=> [Lipoyl-carrier protein E2]-N6-octanoyl-L-lysine. Reaction R12427. No gene is listed for this step.
Step 2: [Lipoyl-carrier protein E2]-N6-octanoyl-L-lysine <=> Enzyme N6-(dihydrolipoyl)lysine. [Lipoyl-carrier protein E2]-N6-octanoyl-L-lysine + [Fe-S] cluster scaffold protein carrying a [4Fe-4S]2+ cluster + 2 S-Adenosyl-L-methionine + 2 Reduced [2Fe-2S] ferredoxin + 8 H+ <=> Enzyme N6-(dihydrolipoyl)lysine + [Fe-S] cluster scaffold protein + 2 Hydrogen sulfide + 4 Fe2+ + 2 L-Methionine + 2 5'-Deoxyadenosine + 2 Oxidized [2Fe-2S] ferredoxin (R12423, EC 2.8.1.8). Catalysed by lipoyl synthase: STEHIDRAFT_117636.
Step 3: From the substrate of step 1: Octanoyl-[acp] <=> [Glycine cleavage system H]-N6-octanoyl-L-lysine. Reaction R12428. No gene is listed for this step.
Step 4: [Glycine cleavage system H]-N6-octanoyl-L-lysine <=> Dihydrolipoylprotein. [Glycine cleavage system H]-N6-octanoyl-L-lysine + [Fe-S] cluster scaffold protein carrying a [4Fe-4S]2+ cluster + 2 S-Adenosyl-L-methionine + 2 Reduced [2Fe-2S] ferredoxin + 8 H+ <=> Dihydrolipoylprotein + [Fe-S] cluster scaffold protein + 2 Hydrogen sulfide + 4 Fe2+ + 2 L-Methionine + 2 5'-Deoxyadenosine + 2 Oxidized [2Fe-2S] ferredoxin (R12424, EC 2.8.1.8). Catalysed by lipoyl synthase: STEHIDRAFT_117636.

[Further reactions]
- (25R)-3alpha,7alpha,12alpha-Trihydroxy-5beta-cholestan-26-oyl-CoA <=> (25S)-3alpha,7alpha,12alpha-Trihydroxy-5beta-cholestan-26-oyl-CoA (R08734, EC 5.1.99.4). Catalysed by alpha-methylacyl-CoA racemase: STEHIDRAFT_91253.
- 3alpha,7alpha,12alpha-Trihydroxy-5beta-24-oxocholestanoyl-CoA <=> Choloyl-CoA. Propanoyl-CoA + Choloyl-CoA <=> CoA + 3alpha,7alpha,12alpha-Trihydroxy-5beta-24-oxocholestanoyl-CoA (R03719, EC 2.3.1.176). Catalysed by sterol carrier protein 2: STEHIDRAFT_88619.
- (25R)-3alpha,7alpha-Dihydroxy-5beta-cholestanoyl-CoA <=> (25S)-3alpha,7alpha-Dihydroxy-5beta-cholestanoyl-CoA (R08739, EC 5.1.99.4). Catalysed by alpha-methylacyl-CoA racemase: STEHIDRAFT_91253.
- 3alpha,7alpha-Dihydroxy-5beta-24-oxocholestanoyl-CoA <=> Chenodeoxycholoyl-CoA. Propanoyl-CoA + Chenodeoxycholoyl-CoA <=> CoA + 3alpha,7alpha-Dihydroxy-5beta-24-oxocholestanoyl-CoA (R04811, EC 2.3.1.176). Catalysed by sterol carrier protein 2: STEHIDRAFT_88619.
- trans-Hex-2-enoyl-CoA <=> Hexanoyl-CoA. trans-Hex-2-enoyl-CoA + NADPH + H+ <=> Hexanoyl-CoA + NADP+ (R06985, EC 1.3.1.38). Catalysed by mitochondrial enoyl-[acyl-carrier protein] reductase / trans-2-enoyl-CoA reductase: STEHIDRAFT_57652.
- trans-Oct-2-enoyl-CoA <=> Octanoyl-CoA. Octanoyl-CoA + NADP+ <=> trans-Oct-2-enoyl-CoA + NADPH + H+ (R03776, EC 1.3.1.38). Catalysed by mitochondrial enoyl-[acyl-carrier protein] reductase / trans-2-enoyl-CoA reductase: STEHIDRAFT_57652.
- trans-Dec-2-enoyl-CoA <=> Decanoyl-CoA. Decanoyl-CoA + NADP+ <=> trans-Dec-2-enoyl-CoA + NADPH + H+ (R04753, EC 1.3.1.38). Catalysed by mitochondrial enoyl-[acyl-carrier protein] reductase / trans-2-enoyl-CoA reductase: STEHIDRAFT_57652.
- 2-trans-Dodecenoyl-CoA <=> Lauroyl-CoA. Lauroyl-CoA + NADP+ <=> 2-trans-Dodecenoyl-CoA + NADPH + H+ (R03856, EC 1.3.1.38). Catalysed by mitochondrial enoyl-[acyl-carrier protein] reductase / trans-2-enoyl-CoA reductase: STEHIDRAFT_57652.
- trans-Tetradec-2-enoyl-CoA <=> Tetradecanoyl-CoA. Tetradecanoyl-CoA + NADP+ <=> trans-Tetradec-2-enoyl-CoA + NADPH + H+ (R03989, EC 1.3.1.38). Catalysed by mitochondrial enoyl-[acyl-carrier protein] reductase / trans-2-enoyl-CoA reductase: STEHIDRAFT_57652.
- trans-Hexadec-2-enoyl-CoA <=> Palmitoyl-CoA. Palmitoyl-CoA + NADP+ <=> trans-Hexadec-2-enoyl-CoA + NADPH + H+ (R01278, EC 1.3.1.38). Catalysed by mitochondrial enoyl-[acyl-carrier protein] reductase / trans-2-enoyl-CoA reductase: STEHIDRAFT_57652.
- Cycloartenol <=> 24-Methylidenecycloartanol. Cycloartenol + S-Adenosyl-L-methionine <=> 24-Methylidenecycloartanol + S-Adenosyl-L-homocysteine (R07481, EC 2.1.1.41). Catalysed by sterol 24-C-methyltransferase: STEHIDRAFT_119615.
- Obtusifoliol <=> 4alpha-Methyl-5alpha-ergosta-8,14,24(28)-trien-3beta-ol. Obtusifoliol + 3 [Reduced NADPH---hemoprotein reductase] + 3 Oxygen <=> 4alpha-Methyl-5alpha-ergosta-8,14,24(28)-trien-3beta-ol + Formate + 3 [Oxidized NADPH---hemoprotein reductase] + 4 H2O (R05731, EC 1.14.14.154). Catalysed by sterol 14alpha-demethylase: STEHIDRAFT_137057, STEHIDRAFT_59772.
- 4alpha-Methyl-5alpha-ergosta-8,14,24(28)-trien-3beta-ol <=> 4alpha-Methylfecosterol. 4alpha-Methyl-5alpha-ergosta-8,14,24(28)-trien-3beta-ol + NADPH + H+ <=> 4alpha-Methylfecosterol + NADP+ (R07483, EC 1.3.1.70). Catalysed by Delta14-sterol reductase: STEHIDRAFT_79891.
- Delta7-Avenasterol <=> 5-Dehydroavenasterol. Delta7-Avenasterol + 2 Ferrocytochrome b5 + Oxygen + 2 H+ <=> 5-Dehydroavenasterol + 2 Ferricytochrome b5 + 2 H2O (R07486, EC 1.14.19.20). Catalysed by Delta7-sterol 5-desaturase: STEHIDRAFT_90966.
- Acetyl-CoA <=> Malonyl-CoA. ATP + Acetyl-CoA + HCO3- <=> ADP + Orthophosphate + Malonyl-CoA (R00742, EC 6.4.1.2). Catalysed by acetyl-CoA carboxylase / biotin carboxylase 1: STEHIDRAFT_168529.
- 3-Oxopropanoate <=> 3-Hydroxypropanoate. 3-Hydroxypropanoate + NADP+ <=> 3-Oxopropanoate + NADPH + H+ (R09289, EC 1.1.1.-). Catalysed by 3-hydroxy acid dehydrogenase / malonic semialdehyde reductase: STEHIDRAFT_74389.
- (3S)-Citramalyl-CoA <=> Acetyl-CoA + Pyruvate (R00237, EC 4.1.3.25). Catalysed by (S)-citramalyl-CoA lyase: STEHIDRAFT_59105.
- Lathosterol <=> 7-Dehydrocholesterol. Lathosterol + 2 Ferrocytochrome b5 + Oxygen + 2 H+ <=> 7-Dehydrocholesterol + 2 Ferricytochrome b5 + 2 H2O (R07215, EC 1.14.19.20). Catalysed by Delta7-sterol 5-desaturase: STEHIDRAFT_90966.
- OPC8-CoA <=> trans-2-Enoyl-OPC8-CoA. OPC8-CoA + FAD <=> trans-2-Enoyl-OPC8-CoA + FADH2 (R07888, EC 1.3.3.6). Catalysed by acyl-CoA oxidase: STEHIDRAFT_100248, STEHIDRAFT_100254, STEHIDRAFT_122247, STEHIDRAFT_128390, STEHIDRAFT_61123.
- 3-Oxo-OPC8-CoA <=> OPC6-CoA. OPC6-CoA + Acetyl-CoA <=> CoA + 3-Oxo-OPC8-CoA (R07891, EC 2.3.1.16). Catalysed by acetyl-CoA acyltransferase 1: STEHIDRAFT_127263, STEHIDRAFT_71450, STEHIDRAFT_97016.
- OPC6-CoA <=> trans-2-Enoyl-OPC6-CoA. OPC6-CoA + FAD <=> trans-2-Enoyl-OPC6-CoA + FADH2 (R07892, EC 1.3.3.6). Catalysed by acyl-CoA oxidase: STEHIDRAFT_100248, STEHIDRAFT_100254, STEHIDRAFT_122247, STEHIDRAFT_128390, STEHIDRAFT_61123.
- 3-Oxo-OPC6-CoA <=> OPC4-CoA. OPC4-CoA + Acetyl-CoA <=> CoA + 3-Oxo-OPC6-CoA (R07895, EC 2.3.1.16). Catalysed by acetyl-CoA acyltransferase 1: STEHIDRAFT_127263, STEHIDRAFT_71450, STEHIDRAFT_97016.
- OPC4-CoA <=> trans-2-Enoyl-OPC4-CoA. OPC4-CoA + FAD <=> trans-2-Enoyl-OPC4-CoA + FADH2 (R07896, EC 1.3.3.6). Catalysed by acyl-CoA oxidase: STEHIDRAFT_100248, STEHIDRAFT_100254, STEHIDRAFT_122247, STEHIDRAFT_128390, STEHIDRAFT_61123.
- 3-Oxo-OPC4-CoA <=> (+)-7-Isojasmonic acid CoA. (+)-7-Isojasmonic acid CoA + Acetyl-CoA <=> CoA + 3-Oxo-OPC4-CoA (R07899, EC 2.3.1.16). Catalysed by acetyl-CoA acyltransferase 1: STEHIDRAFT_127263, STEHIDRAFT_71450, STEHIDRAFT_97016.
- L-Phenylalanine <=> trans-Cinnamate. L-Phenylalanine <=> trans-Cinnamate + Ammonia (R00697, EC 4.3.1.24). Catalysed by phenylalanine ammonia-lyase: STEHIDRAFT_142351, STEHIDRAFT_160287, STEHIDRAFT_61084.
- 4-Coumarate <=> p-Coumaroyl-CoA. ATP + 4-Coumarate + CoA <=> AMP + Diphosphate + p-Coumaroyl-CoA (R01616, EC 6.2.1.12). Catalysed by 4-coumarate--CoA ligase: STEHIDRAFT_117338, STEHIDRAFT_143142, STEHIDRAFT_150880, STEHIDRAFT_60397, STEHIDRAFT_77837.
- Pyruvate <=> Oxaloacetate. ATP + Pyruvate + HCO3- <=> ADP + Orthophosphate + Oxaloacetate (R00344, EC 6.4.1.1). Catalysed by pyruvate carboxylase: STEHIDRAFT_105623.
- Citrate <=> Acetyl-CoA. ATP + Citrate + CoA <=> ADP + Orthophosphate + Acetyl-CoA + Oxaloacetate (R00352, EC 2.3.3.8). Catalysed by ATP citrate (pro-S)-lyase: STEHIDRAFT_168362.
- 2-Oxoglutarate <=> L-Glutamate. L-Glutamate + NADP+ + H2O <=> 2-Oxoglutarate + Ammonia + NADPH + H+ (R00248, EC 1.4.1.4). Catalysed by glutamate dehydrogenase (NADP+): STEHIDRAFT_103310.
- D-Erythrose 4-phosphate + Glycerone phosphate <=> Sedoheptulose 1,7-bisphosphate. Sedoheptulose 1,7-bisphosphate <=> Glycerone phosphate + D-Erythrose 4-phosphate (R01829, EC 4.1.2.13). Catalysed by fructose-bisphosphate aldolase, class I: STEHIDRAFT_58340; fructose-bisphosphate aldolase, class II: STEHIDRAFT_131721, STEHIDRAFT_168130.
- Dolichyl phosphate D-mannose + [Protein]-L-serine <=> (Man)1 (Ser/Thr)1. Dolichyl phosphate D-mannose + [Protein]-L-serine <=> Dolichyl phosphate + G13027 (R07620, EC 2.4.1.109). Catalysed by dolichyl-phosphate-mannose-protein mannosyltransferase: STEHIDRAFT_118786, STEHIDRAFT_59546, STEHIDRAFT_79175.
- 5-Oxopentanoate <=> Glutarate. 5-Oxopentanoate + NAD+ + H2O <=> Glutarate + NADH + H+ (R02401, EC 1.2.1.20). Catalysed by succinate-semialdehyde dehydrogenase / glutarate-semialdehyde dehydrogenase: STEHIDRAFT_95494.
- 3-Ketoglutaryl-[acp] methyl ester <=> 3-Hydroxyglutaryl-[acp] methyl ester. 3-Ketoglutaryl-[acp] methyl ester + NADPH + H+ <=> 3-Hydroxyglutaryl-[acp] methyl ester + NADP+ (R10116, EC 1.1.1.100). Catalysed by 3-oxoacyl-[acyl-carrier protein] reductase: STEHIDRAFT_117743, STEHIDRAFT_165089, STEHIDRAFT_47266, STEHIDRAFT_60314.
- 3-Ketopimeloyl-[acp] methyl ester <=> 3-Hydroxypimeloyl-[acp] methyl ester. 3-Ketopimeloyl-[acp] methyl ester + NADPH + H+ <=> 3-Hydroxypimeloyl-[acp] methyl ester + NADP+ (R10120, EC 1.1.1.100). Catalysed by 3-oxoacyl-[acyl-carrier protein] reductase: STEHIDRAFT_117743, STEHIDRAFT_165089, STEHIDRAFT_47266, STEHIDRAFT_60314.
- Xylitol <=> D-Xylulose. Xylitol + NAD+ <=> D-Xylulose + NADH + H+ (R01896, EC 1.1.1.14, 1.1.1.9). Catalysed by L-iditol 2-dehydrogenase: STEHIDRAFT_138177, STEHIDRAFT_171228; D-xylulose reductase: STEHIDRAFT_127586, STEHIDRAFT_77236.
- D-Xylulose <=> D-Xylulose 5-phosphate. ATP + D-Xylulose <=> ADP + D-Xylulose 5-phosphate (R01639, EC 2.7.1.17). Catalysed by xylulokinase: STEHIDRAFT_169686, STEHIDRAFT_68224.
- (GlcNAc)4 (Man)3 (Asn)1 <=> (GlcNAc)5 (Man)3 (Asn)1. UDP-N-acetyl-D-glucosamine + G00015 <=> UDP + G00019 (R05986, EC 2.4.1.144). Catalysed by beta-1,4-mannosyl-glycoprotein beta-1,4-N-acetylglucosaminyltransferase: STEHIDRAFT_123226.
- 5-Carboxy-2-pentenoyl-CoA <=> (3S)-3-Hydroxyadipyl-CoA. 5-Carboxy-2-pentenoyl-CoA + H2O <=> (3S)-3-Hydroxyadipyl-CoA (R06942, EC 4.2.1.17). Catalysed by enoyl-CoA hydratase: STEHIDRAFT_135564.
- (3S)-3-Hydroxyadipyl-CoA <=> 3-Oxoadipyl-CoA. (3S)-3-Hydroxyadipyl-CoA + NAD+ <=> 3-Oxoadipyl-CoA + NADH + H+ (R06941, EC 1.1.1.157). Catalysed by 3-hydroxybutyryl-CoA dehydrogenase: STEHIDRAFT_142638.
- Oxaloacetate + Propanoyl-CoA <=> 2-Methylcitrate. 2-Methylcitrate + CoA <=> Propanoyl-CoA + Oxaloacetate + H2O (R00931, EC 2.3.3.5). Catalysed by 2-methylcitrate synthase: STEHIDRAFT_166375.
- 2-Methylcitrate <=> (Z)-But-2-ene-1,2,3-tricarboxylate. 2-Methylcitrate <=> (Z)-But-2-ene-1,2,3-tricarboxylate + H2O (R04424, EC 4.2.1.79). Catalysed by 2-methylcitrate dehydratase: STEHIDRAFT_102563.
- (2S,3R)-3-Hydroxybutane-1,2,3-tricarboxylate <=> Succinate. (2S,3R)-3-Hydroxybutane-1,2,3-tricarboxylate <=> Pyruvate + Succinate (R00409, EC 4.1.3.30). Catalysed by isocitrate/methylisocitrate lyase: STEHIDRAFT_74721, STEHIDRAFT_86057.
- D-Fructose 6-phosphate <=> D-Mannose 6-phosphate. D-Mannose 6-phosphate <=> D-Fructose 6-phosphate (R00772, EC 5.3.1.8). Catalysed by mannose-6-phosphate isomerase: STEHIDRAFT_140095, STEHIDRAFT_148483.
- Oxaloacetate <=> L-Aspartate. L-Aspartate + 2-Oxoglutarate <=> Oxaloacetate + L-Glutamate (R00355, EC 2.6.1.1). Catalysed by aspartate aminotransferase, cytoplasmic: STEHIDRAFT_166411; aspartate aminotransferase, mitochondrial: STEHIDRAFT_88821.
- Pyruvate <=> L-Alanine. L-Alanine + 2-Oxoglutarate <=> Pyruvate + L-Glutamate (R00258, EC 2.6.1.2). Catalysed by alanine transaminase: STEHIDRAFT_55874.
- Acetate <=> Acetyl phosphate. ATP + Acetate <=> ADP + Acetyl phosphate (R00315, EC 2.7.2.1). Catalysed by acetate kinase: STEHIDRAFT_127899.
- Acetate <=> Acetyl-CoA. ATP + Acetate + CoA <=> AMP + Diphosphate + Acetyl-CoA (R00235, EC 6.2.1.1). Catalysed by acetyl-CoA synthetase: STEHIDRAFT_78016.
- 2-Amino-3-carboxymuconate semialdehyde <=> 2-Aminomuconate semialdehyde. 2-Amino-3-carboxymuconate semialdehyde <=> 2-Aminomuconate semialdehyde + CO2 (R04323, EC 4.1.1.45). Catalysed by aminocarboxymuconate-semialdehyde decarboxylase: STEHIDRAFT_56338.
- 2-Oxo-3-hydroxy-4-phosphobutanoate <=> O-Phospho-4-hydroxy-L-threonine. O-Phospho-4-hydroxy-L-threonine + 2-Oxoglutarate <=> 2-Oxo-3-hydroxy-4-phosphobutanoate + L-Glutamate (R05085, EC 2.6.1.52). Catalysed by phosphoserine aminotransferase: STEHIDRAFT_92510.
- Pyridoxine phosphate <=> Pyridoxal phosphate. Pyridoxine phosphate + Oxygen <=> Hydrogen peroxide + Pyridoxal phosphate (R00278, EC 1.4.3.5). Catalysed by pyridoxamine 5'-phosphate oxidase: STEHIDRAFT_63546.
- D-Galactonate <=> 2-Dehydro-3-deoxy-D-galactonate. D-Galactonate <=> 2-Dehydro-3-deoxy-D-galactonate + H2O (R03033, EC 4.2.1.6). Catalysed by galactonate dehydratase: STEHIDRAFT_93865.
- L-Tryptophan <=> Tryptamine. L-Tryptophan <=> Tryptamine + CO2 (R00685, EC 4.1.1.105, 4.1.1.28). Catalysed by aromatic-L-amino-acid/L-tryptophan decarboxylase: STEHIDRAFT_95546.
- 2-trans,6-trans-Farnesal <=> Farnesoic acid. 2-trans,6-trans-Farnesal + NAD+ + H2O <=> Farnesoic acid + NADH + H+ (R08146, EC 1.2.1.3). Catalysed by aldehyde dehydrogenase (NAD+): STEHIDRAFT_103192, STEHIDRAFT_119720, STEHIDRAFT_123352, STEHIDRAFT_133507, STEHIDRAFT_143336, STEHIDRAFT_151090, STEHIDRAFT_164213, STEHIDRAFT_171478, STEHIDRAFT_88388, STEHIDRAFT_95865.
- 5,6-Dihydrouracil <=> 3-Ureidopropionate. 5,6-Dihydrouracil + H2O <=> 3-Ureidopropionate (R02269, EC 3.5.2.2). Catalysed by dihydropyrimidinase: STEHIDRAFT_172628.
- (R)-5,6-Dihydrothymine <=> (R)-3-Ureidoisobutyrate. (R)-5,6-Dihydrothymine + H2O <=> (R)-3-Ureidoisobutyrate (R03055, EC 3.5.2.2). Catalysed by dihydropyrimidinase: STEHIDRAFT_172628.
- L-Threonine <=> 2-Oxobutanoate. L-Threonine <=> 2-Oxobutanoate + Ammonia (R00996, EC 4.3.1.19). Catalysed by threonine dehydratase: STEHIDRAFT_148528, STEHIDRAFT_86620; L-serine/L-threonine ammonia-lyase: STEHIDRAFT_88960, STEHIDRAFT_93502.
- (Gal)1 (GlcNAc)2 (S)1 <=> (Gal)1 (GlcNAc)1 (S)1. G13074 + H2O <=> G01391 + N-Acetyl-D-glucosamine (R07809, EC 3.2.1.52). Catalysed by hexosaminidase: STEHIDRAFT_122129, STEHIDRAFT_164828, STEHIDRAFT_55790, STEHIDRAFT_98572.
- (Gal)1 (GlcNAc)2 (S)2 <=> (Gal)1 (GlcNAc)1 (S)1. G13073 + H2O <=> G01391 + N-Acetyl-D-glucosamine 6-sulfate (R07810, EC 3.2.1.52). Catalysed by hexosaminidase: STEHIDRAFT_122129, STEHIDRAFT_164828, STEHIDRAFT_55790, STEHIDRAFT_98572.
- L-Cystathionine <=> L-Cysteine. L-Cystathionine + H2O <=> L-Cysteine + Ammonia + 2-Oxobutanoate (R01001, EC 4.4.1.1). Catalysed by cystathionine gamma-lyase: STEHIDRAFT_121266.
- L-Tyrosine <=> Tyramine. L-Tyrosine <=> Tyramine + CO2 (R00736, EC 4.1.1.28). Catalysed by aromatic-L-amino-acid/L-tryptophan decarboxylase: STEHIDRAFT_95546.
- Ammonia <=> L-Glutamine. ATP + L-Glutamate + Ammonia <=> ADP + Orthophosphate + L-Glutamine (R00253, EC 6.3.1.2). Catalysed by glutamine synthetase: STEHIDRAFT_155462, STEHIDRAFT_51748.
- (2R)-3-Sulfolactate <=> 3-Sulfopyruvate. (2R)-3-Sulfolactate + NAD+ <=> 3-Sulfopyruvate + NADH + H+ (R07136, EC 1.1.1.37). Catalysed by malate dehydrogenase: STEHIDRAFT_61502, STEHIDRAFT_80780.
- 8-Amino-7-(carboxyamino)nonanoate <=> Dethiobiotin. 8-Amino-7-(carboxyamino)nonanoate + ATP <=> Dethiobiotin + ADP + Orthophosphate (R12934, EC 6.3.3.3). Catalysed by bifunctional dethiobiotin synthetase / spermidine---8-amino-7-oxononanoate transaminase: STEHIDRAFT_128037.
- N-Acetyl-alpha-D-galactosamine 1-phosphate <=> UDP-N-acetyl-D-galactosamine. UTP + N-Acetyl-alpha-D-galactosamine 1-phosphate <=> Diphosphate + UDP-N-acetyl-D-galactosamine (R10183, EC 2.7.7.83). Catalysed by UDP-N-acetylglucosamine/UDP-N-acetylgalactosamine diphosphorylase: STEHIDRAFT_149067.
- Lycopene <=> gamma-Carotene (R05341, EC 5.5.1.19). Catalysed by 15-cis-phytoene synthase / lycopene beta-cyclase: STEHIDRAFT_99351.
- 1D-myo-Inositol 3-phosphate <=> myo-Inositol. 1D-myo-Inositol 3-phosphate + H2O <=> myo-Inositol + Orthophosphate (R01187, EC 3.1.3.25). Catalysed by myo-inositol-1(or 4)-monophosphatase: STEHIDRAFT_141080.
- N4-Acetylaminobutanal <=> 4-Acetamidobutanoate. N4-Acetylaminobutanal + NAD+ + H2O <=> 4-Acetamidobutanoate + NADH + H+ (R05050, EC 1.2.1.3). Catalysed by aldehyde dehydrogenase (NAD+): STEHIDRAFT_103192, STEHIDRAFT_119720, STEHIDRAFT_123352, STEHIDRAFT_133507, STEHIDRAFT_143336, STEHIDRAFT_151090, STEHIDRAFT_164213, STEHIDRAFT_171478, STEHIDRAFT_88388, STEHIDRAFT_95865; aldehyde dehydrogenase family 7 member A1: STEHIDRAFT_120958.
- 5-Hydroxy-L-tryptophan <=> Serotonin. 5-Hydroxy-L-tryptophan <=> Serotonin + CO2 (R02701, EC 4.1.1.28). Catalysed by aromatic-L-amino-acid/L-tryptophan decarboxylase: STEHIDRAFT_95546.
- (S)-Malate <=> Pyruvate + CO2. (S)-Malate + NADP+ <=> Pyruvate + CO2 + NADPH + H+ (R00216, EC 1.1.1.40). Catalysed by malate dehydrogenase (oxaloacetate-decarboxylating)(NADP+): STEHIDRAFT_66625, STEHIDRAFT_71047.
- D-erythro-3-Methylmalate <=> 2-Oxobutanoate. 2-Oxobutanoate + CO2 + NADH + H+ <=> D-erythro-3-Methylmalate + NAD+ (R00994, EC 1.1.1.85). Catalysed by 3-isopropylmalate dehydrogenase: STEHIDRAFT_158330.
- 2,5-Dioxopentanoate <=> 2-Oxoglutarate. 2,5-Dioxopentanoate + NADP+ + H2O <=> 2-Oxoglutarate + NADPH + H+ (R00264, EC 1.2.1.3). Catalysed by aldehyde dehydrogenase (NAD+): STEHIDRAFT_103192, STEHIDRAFT_119720, STEHIDRAFT_123352, STEHIDRAFT_133507, STEHIDRAFT_143336, STEHIDRAFT_151090, STEHIDRAFT_164213, STEHIDRAFT_171478, STEHIDRAFT_88388, STEHIDRAFT_95865.
- 5-(2-Hydroxyethyl)-4-methylthiazole <=> 4-Methyl-5-(2-phosphooxyethyl)thiazole. ATP + 5-(2-Hydroxyethyl)-4-methylthiazole <=> ADP + 4-Methyl-5-(2-phosphooxyethyl)thiazole (R04448, EC 2.7.1.50). Catalysed by thiamine-phosphate diphosphorylase / hydroxyethylthiazole kinase: STEHIDRAFT_171165.
- 4-Amino-5-hydroxymethyl-2-methylpyrimidine <=> 4-Amino-2-methyl-5-(phosphooxymethyl)pyrimidine. ATP + 4-Amino-5-hydroxymethyl-2-methylpyrimidine <=> ADP + 4-Amino-2-methyl-5-(phosphooxymethyl)pyrimidine (R03471, EC 2.7.1.49). Catalysed by hydroxymethylpyrimidine/phosphomethylpyrimidine kinase / thiaminase: STEHIDRAFT_171313.
